Pathway: Streptomycin biosynthesis - Halomonas sp. SH5A2
KEGG pathway hash00521
Organism: Halomonas sp. SH5A2 (Prokaryotes > Bacteria > other Gammaproteobacteria > Halomonas)
Genes are placed on KEGG's reference pathway by orthology. The organism may not use every step.
Class: Metabolism > Biosynthesis of other secondary metabolites

Reactions
  dTDP-4-dehydro-beta-L-rhamnose => dTDP-L-rhamnose. dTDP-L-rhamnose + NADP+ <=> dTDP-4-dehydro-beta-L-rhamnose + NADPH + H+ (R02777, EC 1.1.1.133). Catalysed by dTDP-4-dehydrorhamnose reductase: HXW73_00600.
  D-Glucose 1-phosphate <=> D-Glucose 6-phosphate (R08639, EC 5.4.2.2). Catalysed by phosphomannomutase / phosphoglucomutase: HXW73_02370.
  1D-myo-Inositol 3-phosphate => myo-Inositol. 1D-myo-Inositol 3-phosphate + H2O <=> myo-Inositol + Orthophosphate (R01187, EC 3.1.3.25). Catalysed by myo-inositol-1(or 4)-monophosphatase: HXW73_03095, HXW73_08255, HXW73_13015.
  D-Glucose => D-Glucose 6-phosphate. ATP + D-Glucose <=> ADP + D-Glucose 6-phosphate (R00299, EC 2.7.1.2). Catalysed by glucokinase: glk (HXW73_10590).
